Model Exported from COBRA Toolbox (hongzhonglu/yeast_GEM_multi_omics_analysis): Transport [c, erm]
Organism: Saccharomyces cerevisiae S288C
72 reactions and 3 genes.

1. laurate transport, cytoplasm-ER membrane (r_3508)
   laurate (s_1065) <=> laurate (s_2832)  (cytoplasm)

2. myristate transport, cytoplasm-ER membrane (r_3509)
   myristate (s_1161) <=> myristate (s_2835)  (cytoplasm)

3. palmitate transport, cytoplasm-ER membrane (r_3510)
   palmitate (s_1286) <=> palmitate (s_2836)  (cytoplasm)

4. palmitoleate transport, cytoplasm-ER membrane (r_3511)
   palmitoleate (s_1293) <=> palmitoleate (s_2837)  (cytoplasm)

5. stearate transport, cytoplasm-ER membrane (r_3512)
   stearate (s_1449) <=> stearate (s_2838)  (cytoplasm)

6. oleate transport, cytoplasm-ER membrane (r_3513)
   oleate (s_1260) <=> oleate (s_2839)  (cytoplasm)

7. malonyl-CoA transport, cytoplasm-ER membrane (r_3514)
   malonyl-CoA (s_1101) <=> malonyl-CoA (s_2782)  (cytoplasm)

8. lauroyl-CoA transport, cytoplasm-ER membrane (r_3515)
   lauroyl-CoA (s_1073) <=> lauroyl-CoA (s_2781)  (cytoplasm)

9. myristoyl-CoA transport, cytoplasm-ER membrane (r_3516)
   myristoyl-CoA (s_1176) <=> myristoyl-CoA (s_2787)  (cytoplasm)

10. palmitoyl-CoA transport, cytoplasm-ER membrane (r_3517)
   palmitoyl-CoA (s_1302) <=> palmitoyl-CoA (s_2789)  (cytoplasm)

11. palmitoleoyl-CoA transport, cytoplasm-ER membrane (r_3518)
   palmitoleoyl-CoA(4-) (s_2877) <=> palmitoleoyl-CoA(4-) (s_2819)  (cytoplasm)

12. stearoyl-CoA transport, cytoplasm-ER membrane (r_3519)
   stearoyl-CoA (s_1454) <=> stearoyl-CoA (s_2791)  (cytoplasm)

13. oleoyl-CoA transport, cytoplasm-ER membrane (r_3520)
   oleoyl-CoA (s_1262) <=> oleoyl-CoA (s_2821)  (cytoplasm)

14. icosanoyl-CoA transport, cytoplasm-ER membrane (r_3521)
   icosanoyl-CoA (s_2878) <=> icosanoyl-CoA (s_2793)  (cytoplasm)

15. docosanoyl-CoA transport, cytoplasm-ER membrane (r_3522)
   docosanoyl-CoA (s_2880) <=> docosanoyl-CoA (s_2795)  (cytoplasm)

16. tetracosanoyl-CoA transport, cytoplasm-ER membrane (r_3523)
   tetracosanoyl-CoA (s_1479) <=> tetracosanoyl-CoA (s_2797)  (cytoplasm)

17. hexacosanoyl-CoA transport, cytoplasm-ER membrane (r_3524)
   hexacosanoyl-CoA (s_0816) <=> hexacosanoyl-CoA (s_2816)  (cytoplasm)

18. H+ transport, cytoplasm-ER membrane (r_3525)
   H+ (s_0794) <=> H+ (s_2783)  (cytoplasm)

19. H2O transport, cytoplasm-ER membrane (r_3526)
   H2O (s_0803) <=> H2O (s_2808)  (cytoplasm)
   Genes: AQY2 [YLL052C] or AQY1 [YPR192W]

20. CO2 transport, cytoplasm-ER membrane (r_3527)
   CO2 (s_0456) <=> CO2 (s_2784)  (cytoplasm)

21. coenzyme A transport, cytoplasm-ER membrane (r_3528)
   CoA (s_0529) <=> CoA (s_2785)  (cytoplasm)

22. NADPH transport, cytoplasm-ER membrane (r_3529)
   NADPH (s_1212) <=> NADPH (s_2799)  (cytoplasm)

23. NADP(+) transport, cytoplasm-ER membrane (r_3530)
   NADP(+) (s_1207) <=> NADP(+) (s_2800)  (cytoplasm)

24. O2 transport, cytoplasm-ER membrane (r_3531)
   oxygen (s_1275) <=> oxygen (s_2817)  (cytoplasm)

25. NADH transport, cytoplasm-ER membrane (r_3532)
   NADH (s_1203) <=> NADH (s_2818)  (cytoplasm)

26. NAD transport, cytoplasm-ER membrane (r_3533)
   NAD (s_1198) <=> NAD (s_2820)  (cytoplasm)

27. glycerol 3-phosphate transport, cytoplasm-ER membrane (r_3534)
   glycerol 3-phosphate (s_0767) <=> glycerol 3-phosphate (s_2934)  (cytoplasm)

28. dihydroxyacetone phosphate transport, cytoplasm-ER membrane (r_3535)
   dihydroxyacetone phosphate (s_0629) <=> dihydroxyacetone phosphate (s_2939)  (cytoplasm)

29. diphosphate transport, cytoplasm-ER membrane (r_3536)
   diphosphate (s_0633) <=> diphosphate (s_2834)  (cytoplasm)

30. phosphate transport, cytoplasm-ER membrane (r_3537)
   phosphate (s_1322) <=> phosphate (s_2966)  (cytoplasm)

31. CTP transport, cytoplasm-ER membrane (r_3538)
   CTP (s_0539) <=> CTP (s_3083)  (cytoplasm)

32. CDP transport, cytoplasm-ER membrane (r_3539)
   CDP (s_0467) <=> CDP (s_3215)  (cytoplasm)

33. CMP transport, cytoplasm-ER membrane (r_3540)
   CMP (s_0526) <=> CMP (s_3108)  (cytoplasm)

34. CDP-ethanolamine transport, cytoplasm-ER membrane (r_3541)
   CDP-ethanolamine (s_0474) <=> CDP-ethanolamine (s_3216)  (cytoplasm)

35. CDP-choline transport, cytoplasm-ER membrane (r_3542)
   CDP-choline (s_0469) <=> CDP-choline (s_3217)  (cytoplasm)

36. ATP transport, cytoplasm-ER membrane (r_3543)
   ATP (s_0434) <=> ATP (s_2831)  (cytoplasm)

37. AMP transport, cytoplasm-ER membrane (r_3544)
   AMP (s_0423) <=> AMP (s_2833)  (cytoplasm)

38. L-serine transport, cytoplasm-ER membrane (r_3545)
   L-serine (s_1039) <=> L-serine (s_3107)  (cytoplasm)
   Genes: GAP1 [YKR039W]

39. myo-inositol transport, cytoplasm-ER membrane (r_3546)
   myo-inositol (s_1153) <=> myo-inositol (s_3117)  (cytoplasm)

40. S-adenosyl-L-methionine transport, cytoplasm-ER membrane (r_3547)
   S-adenosyl-L-methionine (s_1416) <=> S-adenosyl-L-methionine (s_3182)  (cytoplasm)

41. S-adenosyl-L-homocysteine transport, cytoplasm-ER membrane (r_3548)
   S-adenosyl-L-homocysteine (s_1413) <=> S-adenosyl-L-homocysteine (s_3183)  (cytoplasm)

42. episterol transport, cytoplasm-ER membrane (r_3549)
   episterol (s_0657) <=> episterol (s_3432)  (cytoplasm)

43. fecosterol transport, cytoplasm-ER membrane (r_3550)
   fecosterol (s_0700) <=> fecosterol (s_3435)  (cytoplasm)

44. lanosterol transport, cytoplasm-ER membrane (r_3551)
   lanosterol (s_1059) <=> lanosterol (s_3438)  (cytoplasm)

45. ergosterol transport, cytoplasm-ER membrane (r_3552)
   ergosterol (s_0666) <=> ergosterol (s_3441)  (cytoplasm)

46. zymosterol transport, cytoplasm-ER membrane (r_3553)
   zymosterol (s_1569) <=> zymosterol (s_3444)  (cytoplasm)

47. diglyceride (1-16:0, 2-16:1) transport, cytoplasm-ER membrane (r_3554)
   diglyceride (1-16:0, 2-16:1) (s_3497) <=> diglyceride (1-16:0, 2-16:1) (s_2967)  (cytoplasm)

48. diglyceride (1-16:1, 2-16:1) transport, cytoplasm-ER membrane (r_3555)
   diglyceride (1-16:1, 2-16:1) (s_3500) <=> diglyceride (1-16:1, 2-16:1) (s_2969)  (cytoplasm)

49. diglyceride (1-18:0, 2-16:1) transport, cytoplasm-ER membrane (r_3556)
   diglyceride (1-18:0, 2-16:1) (s_3502) <=> diglyceride (1-18:0, 2-16:1) (s_2971)  (cytoplasm)

50. diglyceride (1-18:1, 2-16:1) transport, cytoplasm-ER membrane (r_3557)
   diglyceride (1-18:1, 2-16:1) (s_3504) <=> diglyceride (1-18:1, 2-16:1) (s_2973)  (cytoplasm)

51. diglyceride (1-16:0, 2-18:1) transport, cytoplasm-ER membrane (r_3558)
   diglyceride (1-16:0, 2-18:1) (s_3506) <=> diglyceride (1-16:0, 2-18:1) (s_2968)  (cytoplasm)

52. diglyceride (1-16:1, 2-18:1) transport, cytoplasm-ER membrane (r_3559)
   diglyceride (1-16:1, 2-18:1) (s_3508) <=> diglyceride (1-16:1, 2-18:1) (s_2970)  (cytoplasm)

53. diglyceride (1-18:0, 2-18:1) transport, cytoplasm-ER membrane (r_3560)
   diglyceride (1-18:0, 2-18:1) (s_3510) <=> diglyceride (1-18:0, 2-18:1) (s_2972)  (cytoplasm)

54. diglyceride (1-18:1, 2-18:1) transport, cytoplasm-ER membrane (r_3561)
   diglyceride (1-18:1, 2-18:1) (s_3512) <=> diglyceride (1-18:1, 2-18:1) (s_2974)  (cytoplasm)

55. 1-phosphatidyl-1D-myo-inositol (1-16:0, 2-16:1) transport, cytoplasm-ER membrane (r_3562)
   1-phosphatidyl-1D-myo-inositol (1-16:0, 2-16:1) (s_3545) <=> 1-phosphatidyl-1D-myo-inositol (1-16:0, 2-16:1) (s_3118)  (cytoplasm)

56. 1-phosphatidyl-1D-myo-inositol (1-16:1, 2-16:1) transport, cytoplasm-ER membrane (r_3563)
   1-phosphatidyl-1D-myo-inositol (1-16:1, 2-16:1) (s_3547) <=> 1-phosphatidyl-1D-myo-inositol (1-16:1, 2-16:1) (s_3119)  (cytoplasm)

57. 1-phosphatidyl-1D-myo-inositol (1-18:0, 2-16:1) transport, cytoplasm-ER membrane (r_3564)
   1-phosphatidyl-1D-myo-inositol (1-18:0, 2-16:1) (s_3549) <=> 1-phosphatidyl-1D-myo-inositol (1-18:0, 2-16:1) (s_3120)  (cytoplasm)

58. 1-phosphatidyl-1D-myo-inositol (1-18:1, 2-16:1) transport, cytoplasm-ER membrane (r_3565)
   1-phosphatidyl-1D-myo-inositol (1-18:1, 2-16:1) (s_3551) <=> 1-phosphatidyl-1D-myo-inositol (1-18:1, 2-16:1) (s_3121)  (cytoplasm)

59. 1-phosphatidyl-1D-myo-inositol (1-16:0, 2-18:1) transport, cytoplasm-ER membrane (r_3566)
   1-phosphatidyl-1D-myo-inositol (1-16:0, 2-18:1) (s_3553) <=> 1-phosphatidyl-1D-myo-inositol (1-16:0, 2-18:1) (s_3122)  (cytoplasm)

60. 1-phosphatidyl-1D-myo-inositol (1-16:1, 2-18:1) transport, cytoplasm-ER membrane (r_3567)
   1-phosphatidyl-1D-myo-inositol (1-16:1, 2-18:1) (s_3555) <=> 1-phosphatidyl-1D-myo-inositol (1-16:1, 2-18:1) (s_3123)  (cytoplasm)

61. 1-phosphatidyl-1D-myo-inositol (1-18:0, 2-18:1) transport, cytoplasm-ER membrane (r_3568)
   1-phosphatidyl-1D-myo-inositol (1-18:0, 2-18:1) (s_3557) <=> 1-phosphatidyl-1D-myo-inositol (1-18:0, 2-18:1) (s_3124)  (cytoplasm)

62. 1-phosphatidyl-1D-myo-inositol (1-18:1, 2-18:1) transport, cytoplasm-ER membrane (r_3569)
   1-phosphatidyl-1D-myo-inositol (1-18:1, 2-18:1) (s_3559) <=> 1-phosphatidyl-1D-myo-inositol (1-18:1, 2-18:1) (s_3125)  (cytoplasm)

63. sn-glycero-3-phosphocholine transport, ER membrane-cytoplasm (r_3570)
   sn-glycero-3-phosphocholine (s_3447) <=> sn-glycero-3-phosphocholine (s_1433)  (cytoplasm)

64. ergosterol ester transport, ER membrane-cytoplasm (r_3973)
   ergosterol ester backbone (s_3709) <=> ergosterol ester backbone (s_0672)  (cytoplasm)
   Note: pseudo-reaction part of the SLIMEr formalism (PR #112); units in mg/gDWh

65. phosphatidyl-L-serine transport, ER membrane-cytoplasm (r_3987)
   phosphatidyl-L-serine backbone (s_3710) <=> phosphatidyl-L-serine backbone (s_1337)  (cytoplasm)
   Note: pseudo-reaction part of the SLIMEr formalism (PR #112); units in mg/gDWh

66. phosphatidylcholine transport, ER membrane-cytoplasm (r_3996)
   phosphatidylcholine backbone (s_3711) <=> phosphatidylcholine backbone (s_1346)  (cytoplasm)
   Note: pseudo-reaction part of the SLIMEr formalism (PR #112); units in mg/gDWh

67. phosphatidylethanolamine transport, ER membrane-cytoplasm (r_4005)
   phosphatidylethanolamine backbone (s_3712) <=> phosphatidylethanolamine backbone (s_1351)  (cytoplasm)
   Note: pseudo-reaction part of the SLIMEr formalism (PR #112); units in mg/gDWh

68. triglyceride transport, ER membrane-cytoplasm (r_4038)
   triglyceride backbone (s_3713) <=> triglyceride backbone (s_1524)  (cytoplasm)
   Note: pseudo-reaction part of the SLIMEr formalism (PR #112); units in mg/gDWh

69. phosphatidate transport (r_4057)
   phosphatidate backbone (s_3730) => phosphatidate backbone (s_3731)  (cytoplasm)
   Note: pseudo-reaction part of the SLIMEr formalism (PR #112); units in mg/gDWh

70. diglyceride transport (r_4058)
   diglyceride backbone (s_3732) => diglyceride backbone (s_3733)  (cytoplasm)
   Note: pseudo-reaction part of the SLIMEr formalism (PR #112); units in mg/gDWh

71. sn-2-acyl-1-lysophosphatidylinositol transport (r_4059)
   sn-2-acyl-1-lysophosphatidylinositol backbone (s_3734) => sn-2-acyl-1-lysophosphatidylinositol backbone (s_3735)  (cytoplasm)
   Note: pseudo-reaction part of the SLIMEr formalism (PR #112); units in mg/gDWh

72. ATP transport (r_4624)
   ATP (s_0434) + ADP (s_3987) <=> ADP (s_0394) + ATP (s_2831)  (cytoplasm)

Genes: AQY2, AQY1, GAP1